Cardiolipin Biosynthesis CL(10:0/22:0/i-24:0/i-24:0) (SMP0600991)

Organism: Rattus norvegicus
Category: Metabolite Pathway / Metabolic
Propagated by homology from SMP0179129

Summary
Cardiolipin (CL) is an important component of the inner mitochondrial membrane where it constitutes about 20% of the total lipid composition. It is essential for the optimal function of numerous enzymes that are involved in mitochondrial energy metabolism (Wikipedia). Cardiolipin biosynthesis occurs mainly in the mitochondria, but there also exists an alternative synthesis route for CDP-diacylglycerol that takes place in the endoplasmic reticulum. This second route may supplement this pathway. All membrane-localized enzymes are coloured dark green in the image. First, dihydroxyacetone phosphate (or glycerone phosphate) from glycolysis is used by the cytosolic enzyme glycerol-3-phosphate dehydrogenase [NAD(+)] to synthesize sn-glycerol 3-phosphate. Second, the mitochondrial outer membrane enzyme glycerol-3-phosphate acyltransferase esterifies an acyl-group to the sn-1 position of sn-glycerol 3-phosphate to form 1-acyl-sn-glycerol 3-phosphate (lysophosphatidic acid or LPA). Third, the enzyme 1-acyl-sn-glycerol-3-phosphate acyltransferase converts LPA into phosphatidic acid (PA or 1,2-diacyl-sn-glycerol 3-phosphate) by esterifying an acyl-group to the sn-2 position of the glycerol backbone. PA is then transferred to the inner mitochondrial membrane to continue cardiolipin synthesis. Fourth, magnesium-dependent phosphatidate cytidylyltransferase catalyzes the conversion of PA into CDP-diacylglycerol. Fifth, CDP-diacylglycerol--glycerol-3-phosphate 3-phosphatidyltransferase synthesizes phosphatidylglycerophosphate (PGP). Sixth, phosphatidylglycerophosphatase and protein-tyrosine phosphatase dephosphorylates PGP to form phosphatidylglycerol (PG). Last, cardiolipin synthase catalyzes the synthesis of cardiolipin by transferring a phosphatidyl group from a second CDP-diacylglycerol to PG. It requires a divalent metal cation cofactor.

References
PMID 15057822, PMID 22673903, PMID 15489334, PMID 15632090